Cysteine and methionine metabolism in Limosilactobacillus reuteri
Subsystem of Lactobacillus reuteri strain 103p (Tjmoutinho/Lactobacillus), a genome-scale metabolic model of Limosilactobacillus reuteri. It holds 11 reactions and 14 genes.
The model file names no subsystems; reactions are grouped by the subsystem or pathway that their identifiers have in BiGG, VMH, KEGG or MetaCyc, so a group may be only a fragment of its pathway.

1. Methylthioadenosine methylthioribohydrolase (rxn01021_c), EC 3.2.2.16, 3.2.2.9
   H2O + 5-Methylthioadenosine <=> Adenine + 5-Methylthio-D-ribose  (cytosol)
   Genes: 1598_._345_._peg_._65 and 1598_._345_._peg_._65

2. S-Adenosyl-L-homocysteine homocysteinylribohydrolase (rxn00143_c), EC 3.2.2.9
   H2O + S-Adenosyl-homocysteine <=> Adenine + S-Ribosylhomocysteine  (cytosol)
   Genes: 1598_._345_._peg_._65 and 1598_._345_._peg_._65

3. 3-Mercaptolactate:NAD+ oxidoreductase (rxn02228_c), EC 1.1.1.27
   NAD + 3-Mercaptolactate <=> NADH + H+ + Mercaptopyruvate  (cytosol)
   Genes: 1598_._345_._peg_._1387 or 1598_._345_._peg_._1597 or 1598_._345_._peg_._1919 or 1598_._345_._peg_._334 or 1598_._345_._peg_._509 or 1598_._345_._peg_._887

4. 2-keto-4-methylthiobutyrate transamination (rxn05108_c), EC 2.6.1.5, 2.6.1.57
   L-Glutamate + 4-methylthio 2-oxobutyrate <=> 2-Oxoglutarate + L-Methionine  (cytosol)
   Genes: 1598_._345_._peg_._1348

5. ATP:L-methionine S-adenosyltransferase (rxn00126_c), EC 2.5.1.6
   H2O + ATP + L-Methionine => Phosphate + PPi + S-Adenosyl-L-methionine + H+  (cytosol)
   Genes: 1598_._345_._peg_._1742

6. S-Adenosyl-L-methionine:L-homocysteine S-methyltransferase (rxn00452_c), EC 2.1.1.10
   S-Adenosyl-L-methionine + Homocysteine => S-Adenosyl-homocysteine + L-Methionine + H+  (cytosol)
   Genes: 1598_._345_._peg_._1734

7. S-Adenosyl-L-homocysteine hydrolase (rxn00141_c), EC 3.3.1.1
   H2O + S-Adenosyl-homocysteine <=> Homocysteine + Adenosine  (cytosol)
   Genes: 1598_._345_._peg_._914

8. 5-Methyltetrahydrofolate:L-homocysteine S-methyltransferase (rxn00693_c), EC 2.1.1.13
   L-Methionine + Tetrahydrofolate => Homocysteine + 5-Methyltetrahydrofolate  (cytosol)

9. Succinyl-CoA:L-homoserine O-succinyltransferase (rxn01304_c), EC 2.3.1.46
   Succinyl-CoA + L-Homoserine => CoA + O-Succinyl-L-homoserine  (cytosol)
   Genes: 1598_._345_._peg_._2142

10. O3-acetyl-L-serine:hydrogen-sulfide 2-amino-2-carboxyethyltransferase (rxn00649_c), EC 2.5.1.47, 2.5.1.65
   H2S + O-Acetyl-L-serine => Acetate + L-Cysteine  (cytosol)
   Genes: 1598_._345_._peg_._2143

11. L-Cysteine hydrogen-sulfide-lyase (deaminating; pyruvate-forming) (rxn00566_c), EC 4.1.99.1, 4.4.1.1, 4.4.1.28
   H2O + L-Cysteine => NH3 + Pyruvate + H+ + H2S  (cytosol)
   Genes: 1598_._345_._peg_._667